A KEGG organism pathway
Organism: Nymphaea colorata (blue-petal water lily) (Eukaryotes > Plants > Basal angiosperms > Water-lily family) (part 2 of 12)
Genes are placed on KEGG's reference pathway by orthology. The organism may not use every step.

## Reaction sequence 6
9) From the product of step 7: D-Erythrose 4-phosphate + D-Fructose 6-phosphate <=> Sedoheptulose 7-phosphate + D-Glyceraldehyde 3-phosphate. Sedoheptulose 7-phosphate + D-Glyceraldehyde 3-phosphate <=> D-Erythrose 4-phosphate + D-Fructose 6-phosphate (R08575, EC 2.2.1.2). Catalysed by transaldolase: 116249248, 116252979, 116258035.
10) From the product of step 8: Sedoheptulose 1,7-bisphosphate <=> Sedoheptulose 7-phosphate. Sedoheptulose 1,7-bisphosphate + H2O <=> Sedoheptulose 7-phosphate + Orthophosphate (R01845, EC 3.1.3.37). Catalysed by sedoheptulose-bisphosphatase: 116255431.
11) Sedoheptulose 7-phosphate + D-Glyceraldehyde 3-phosphate <=> D-Ribose 5-phosphate + D-Xylulose 5-phosphate (R01641, EC 2.2.1.1). Catalysed by transketolase: 116262434, 116265413.
12) D-Ribose 5-phosphate <=> D-Ribulose 5-phosphate (R01056, EC 5.3.1.6). Catalysed by ribose 5-phosphate isomerase A: 116247167, 116249085, 116261853, 116263900.
13) From the product of step 11: D-Xylulose 5-phosphate <=> D-Ribulose 5-phosphate. D-Ribulose 5-phosphate <=> D-Xylulose 5-phosphate (R01529, EC 5.1.3.1). Catalysed by ribulose-phosphate 3-epimerase: 116251549, 116255712.
14) D-Ribulose 5-phosphate <=> D-Ribulose 1,5-bisphosphate. ATP + D-Ribulose 5-phosphate <=> ADP + D-Ribulose 1,5-bisphosphate (R01523, EC 2.7.1.19). Catalysed by phosphoribulokinase: 116253731, 116266337.

## Reaction sequence 7 (genes listed for only part of it)
1) L-Phenylalanine <=> trans-Cinnamate. L-Phenylalanine <=> trans-Cinnamate + Ammonia (R00697, EC 4.3.1.24). Catalysed by phenylalanine ammonia-lyase: 116252865, 116260476, 116263014, 116265747, 116267544.
2) trans-Cinnamate <=> 4-Coumarate. trans-Cinnamate + [Reduced NADPH---hemoprotein reductase] + Oxygen <=> 4-Coumarate + [Oxidized NADPH---hemoprotein reductase] + H2O (R02253, EC 1.14.14.91). Catalysed by trans-cinnamate 4-monooxygenase: 116254902, 116262247, 116267900.
3) New starting compound: L-Tyrosine <=> 4-Coumarate. Reaction R00737. No gene is listed for this step.
4) 4-Coumarate <=> p-Coumaroyl-CoA. ATP + 4-Coumarate + CoA <=> AMP + Diphosphate + p-Coumaroyl-CoA (R01616, EC 6.2.1.12). Catalysed by 4-coumarate--CoA ligase: 116248608, 116249613, 116250614, 116252471, 116265998, 116266048.
5) p-Coumaroyl-CoA <=> 4-Hydroxycinnamyl aldehyde. 4-Hydroxycinnamyl aldehyde + CoA + NADP+ <=> p-Coumaroyl-CoA + NADPH + H+ (R01615, EC 1.2.1.44). Catalysed by cinnamoyl-CoA reductase: 116250086, 116253047, 116260851, 116261329.
6) 4-Hydroxycinnamyl aldehyde <=> 4-Coumaryl alcohol. 4-Hydroxycinnamyl aldehyde + NADPH + H+ <=> 4-Coumaryl alcohol + NADP+ (R07437, EC 1.1.1.195). Catalysed by cinnamyl-alcohol dehydrogenase: 116260906, 116263176, 116264406, 116264825.
7) From the product of step 4: p-Coumaroyl-CoA <=> 4-Coumaroylshikimate. p-Coumaroyl-CoA + Shikimate <=> CoA + 4-Coumaroylshikimate (R02416, EC 2.3.1.133). Catalysed by shikimate O-hydroxycinnamoyltransferase: 116245808, 116245866, 116246130, 116246131, 116246142, 116249873, 116249952, 116250011, 116250605, 116250606, 116250607, 116250608, 116251074, 116251083, 116252232, 116252816, 116260036, 116263484, 116263811, 116263841, 116264690, 116265073, 116265663, 116266444, 116267058.
8) 4-Coumaroylshikimate <=> 5-O-Caffeoylshikimic acid. 4-Coumaroylshikimate + [Reduced NADPH---hemoprotein reductase] + Oxygen <=> 5-O-Caffeoylshikimic acid + [Oxidized NADPH---hemoprotein reductase] + H2O (R06582, EC 1.14.14.96). Catalysed by 5-O-(4-coumaroyl)-D-quinate 3'-monooxygenase: 116245980.
9) 5-O-Caffeoylshikimic acid <=> Caffeoyl-CoA. 5-O-Caffeoylshikimic acid + CoA <=> Caffeoyl-CoA + Shikimate (R07433, EC 2.3.1.133). Catalysed by shikimate O-hydroxycinnamoyltransferase: 116245808, 116245866, 116246130, 116246131, 116246142, 116249873, 116249952, 116250011, 116250605, 116250606, 116250607, 116250608, 116251074, 116251083, 116252232, 116252816, 116260036, 116263484, 116263811, 116263841, 116264690, 116265073, 116265663, 116266444, 116267058.
10) Caffeoyl-CoA <=> Feruloyl-CoA. S-Adenosyl-L-methionine + Caffeoyl-CoA <=> S-Adenosyl-L-homocysteine + Feruloyl-CoA (R01942, EC 2.1.1.104). Catalysed by caffeoyl-CoA O-methyltransferase: 116247432, 116248928, 116251514, 116252128, 116258371.
11) Feruloyl-CoA <=> Coniferyl aldehyde. Coniferyl aldehyde + CoA + NADP+ <=> Feruloyl-CoA + NADPH + H+ (R02193, EC 1.2.1.44). Catalysed by cinnamoyl-CoA reductase: 116250086, 116253047, 116260851, 116261329.
12) Coniferyl aldehyde <=> Coniferyl alcohol. Coniferyl alcohol + NADP+ <=> Coniferyl aldehyde + NADPH + H+ (R02593, EC 1.1.1.195). Catalysed by cinnamyl-alcohol dehydrogenase: 116260906, 116263176, 116264406, 116264825.
13) From the product of step 11: Coniferyl aldehyde <=> 5-Hydroxyconiferaldehyde. Coniferyl aldehyde + NADPH + H+ + Oxygen <=> 5-Hydroxyconiferaldehyde + NADP+ + H2O (R06572, EC 1.14.13.-). Catalysed by ferulate-5-hydroxylase: 116248857, 116252628.
14) 5-Hydroxyconiferaldehyde <=> Sinapoyl aldehyde. 5-Hydroxyconiferaldehyde + S-Adenosyl-L-methionine <=> Sinapoyl aldehyde + S-Adenosyl-L-homocysteine (R06576, EC 2.1.1.68). Catalysed by caffeic acid 3-O-methyltransferase / acetylserotonin O-methyltransferase / flavone 3'-O-methyltransferase: 116252484, 116253190, 116253193, 116253194, 116260880, 116262254, 116262255, 116263147.
15) Sinapoyl aldehyde <=> Sinapyl alcohol. Sinapyl alcohol + NADP+ <=> Sinapoyl aldehyde + NADPH + H+ (R03918, EC 1.1.1.195). Catalysed by cinnamyl-alcohol dehydrogenase: 116260906, 116263176, 116264406, 116264825.

## Reaction sequence 8
1) Acetyl-CoA + Oxaloacetate <=> Citrate. Citrate + CoA <=> Acetyl-CoA + H2O + Oxaloacetate (R00351, EC 2.3.3.1, 2.3.3.5). Catalysed by citrate synthase: 116244977, 116250934, 116257409; 2-methylcitrate synthase: 116245028.
2) Citrate <=> Isocitrate. Citrate <=> cis-Aconitate + H2O (R01325, EC 4.2.1.3). Catalysed by aconitate hydratase: 116256079, 116264131. Then: Isocitrate <=> cis-Aconitate + H2O (R01900, EC 4.2.1.3). Catalysed by aconitate hydratase: 116256079, 116264131. Alternatively: Citrate <=> Isocitrate (R01324, EC 4.2.1.3). Catalysed by aconitate hydratase: 116256079, 116264131.
3) Isocitrate <=> 2-Oxoglutarate. Isocitrate + NADP+ <=> Oxalosuccinate + NADPH + H+ (R01899, EC 1.1.1.42). Catalysed by isocitrate dehydrogenase: 116255121, 116264829, 116268182. Then: Oxalosuccinate <=> 2-Oxoglutarate + CO2 (R00268, EC 1.1.1.42). Catalysed by isocitrate dehydrogenase: 116255121, 116264829, 116268182. Alternatively: Isocitrate + NADP+ <=> 2-Oxoglutarate + CO2 + NADPH + H+ (R00267, EC 1.1.1.42). Catalysed by isocitrate dehydrogenase: 116255121, 116264829, 116268182. Alternatively: Isocitrate + NAD+ <=> 2-Oxoglutarate + CO2 + NADH + H+ (R00709, EC 1.1.1.41). Catalysed by isocitrate dehydrogenase (NAD+): 116264333, 116266350.
4) 2-Oxoglutarate + Enzyme N6-(lipoyl)lysine => [Dihydrolipoyllysine-residue succinyltransferase] S-succinyldihydrolipoyllysine. 2-Oxoglutarate + Thiamin diphosphate <=> 3-Carboxy-1-hydroxypropyl-ThPP + CO2 (R00621, EC 1.2.4.2). Catalysed by 2-oxoglutarate dehydrogenase E1 component: 116254317. Then: 3-Carboxy-1-hydroxypropyl-ThPP + Enzyme N6-(lipoyl)lysine <=> [Dihydrolipoyllysine-residue succinyltransferase] S-succinyldihydrolipoyllysine + Thiamin diphosphate (R03316, EC 1.2.4.2). Catalysed by 2-oxoglutarate dehydrogenase E1 component: 116254317. Alternatively: 2-Oxoglutarate + Enzyme N6-(lipoyl)lysine <=> [Dihydrolipoyllysine-residue succinyltransferase] S-succinyldihydrolipoyllysine + CO2 (R01700, EC 1.2.4.2). Catalysed by 2-oxoglutarate dehydrogenase E1 component: 116254317.
5) [Dihydrolipoyllysine-residue succinyltransferase] S-succinyldihydrolipoyllysine => Succinyl-CoA + Enzyme N6-(dihydrolipoyl)lysine. Succinyl-CoA + Enzyme N6-(dihydrolipoyl)lysine <=> CoA + [Dihydrolipoyllysine-residue succinyltransferase] S-succinyldihydrolipoyllysine (R02570, EC 2.3.1.61). Catalysed by 2-oxoglutarate dehydrogenase E2 component (dihydrolipoamide succinyltransferase): 116247717, 116258687.
6) Enzyme N6-(dihydrolipoyl)lysine <=> Enzyme N6-(lipoyl)lysine. Enzyme N6-(dihydrolipoyl)lysine + NAD+ <=> Enzyme N6-(lipoyl)lysine + NADH + H+ (R07618, EC 1.8.1.4). Catalysed by dihydrolipoyl dehydrogenase: 116254757, 116262105.
7) Succinyl-CoA <=> Succinate. GTP + Succinate + CoA <=> GDP + Orthophosphate + Succinyl-CoA (R00432, EC 6.2.1.4). Catalysed by succinyl-CoA synthetase alpha subunit: 116254440; succinyl-CoA synthetase beta subunit: 116252709. Alternatively: ITP + Succinate + CoA <=> IDP + Orthophosphate + Succinyl-CoA (R00727, EC 6.2.1.4). Catalysed by succinyl-CoA synthetase alpha subunit: 116254440; succinyl-CoA synthetase beta subunit: 116252709.
8) Succinate <=> Fumarate. Quinone + Succinate <=> Hydroquinone + Fumarate (R02164, EC 1.3.5.1). Catalysed by succinate dehydrogenase (ubiquinone) flavoprotein subunit: 116261372; succinate dehydrogenase (ubiquinone) iron-sulfur subunit: 116247981, 116255995; succinate dehydrogenase (ubiquinone) cytochrome b560 subunit: sdh3 (36487365); succinate dehydrogenase (ubiquinone) subunit 4: sdh4 (36487330).
9) Fumarate <=> (S)-Malate. (S)-Malate <=> Fumarate + H2O (R01082, EC 4.2.1.2). Catalysed by fumarate hydratase, class II: 116245541, 116254604.
10) (S)-Malate <=> Oxaloacetate. (S)-Malate + NAD+ <=> Oxaloacetate + NADH + H+ (R00342, EC 1.1.1.37). Catalysed by malate dehydrogenase: 116252090, 116265353, 116265851, 116268374; malate dehydrogenase: 116252580, 116256123, 116256781, 116256811, 116261659.

## Reaction sequence 9
1) Phytyl diphosphate + Homogentisate <=> 2-Methyl-6-phytylquinol. Phytyl diphosphate + Homogentisate <=> 2-Methyl-6-phytylquinol + Diphosphate + CO2 (R07500, EC 2.5.1.115). Catalysed by homogentisate phytyltransferase / homogentisate geranylgeranyltransferase: 116250791.
2) 2-Methyl-6-phytylquinol <=> 2,3-Dimethyl-5-phytylquinol. 2-Methyl-6-phytylquinol + S-Adenosyl-L-methionine <=> 2,3-Dimethyl-5-phytylquinol + S-Adenosyl-L-homocysteine (R07501, EC 2.1.1.295). Catalysed by MPBQ/MSBQ methyltransferase: 116248949.
3) 2,3-Dimethyl-5-phytylquinol <=> gamma-Tocopherol (R07502, EC 5.5.1.24). Catalysed by tocopherol cyclase: 116254650.
4) gamma-Tocopherol <=> alpha-Tocopherol. S-Adenosyl-L-methionine + gamma-Tocopherol <=> S-Adenosyl-L-homocysteine + alpha-Tocopherol (R07236, EC 2.1.1.95). Catalysed by tocopherol O-methyltransferase: 116253313, 116265400, 116266046.
5) From the product of step 1: 2-Methyl-6-phytylquinol <=> delta-Tocopherol (R07503, EC 5.5.1.24). Catalysed by tocopherol cyclase: 116254650.
6) delta-Tocopherol <=> beta-Tocopherol. delta-Tocopherol + S-Adenosyl-L-methionine <=> beta-Tocopherol + S-Adenosyl-L-homocysteine (R07504, EC 2.1.1.95). Catalysed by tocopherol O-methyltransferase: 116253313, 116265400, 116266046.
7) From the substrate of step 1: Geranylgeranyl diphosphate + Homogentisate <=> 6-Geranylgeranyl-2-methylbenzene-1,4-diol. Geranylgeranyl diphosphate + Homogentisate <=> Diphosphate + 6-Geranylgeranyl-2-methylbenzene-1,4-diol + CO2 (R10708, EC 2.5.1.116). Catalysed by homogentisate phytyltransferase / homogentisate geranylgeranyltransferase: 116250791.
8) 6-Geranylgeranyl-2-methylbenzene-1,4-diol <=> 6-Geranylgeranyl-2,3-dimethylbenzene-1,4-diol. S-Adenosyl-L-methionine + 6-Geranylgeranyl-2-methylbenzene-1,4-diol <=> S-Adenosyl-L-homocysteine + 6-Geranylgeranyl-2,3-dimethylbenzene-1,4-diol (R10710, EC 2.1.1.295). Catalysed by MPBQ/MSBQ methyltransferase: 116248949.
9) 6-Geranylgeranyl-2,3-dimethylbenzene-1,4-diol <=> gamma-Tocotrienol. gamma-Tocotrienol <=> 6-Geranylgeranyl-2,3-dimethylbenzene-1,4-diol (R10624, EC 5.5.1.24). Catalysed by tocopherol cyclase: 116254650.
10) gamma-Tocotrienol <=> alpha-Tocotrienol. S-Adenosyl-L-methionine + gamma-Tocotrienol <=> S-Adenosyl-L-homocysteine + alpha-Tocotrienol (R10491, EC 2.1.1.95). Catalysed by tocopherol O-methyltransferase: 116253313, 116265400, 116266046.
11) From the product of step 7: 6-Geranylgeranyl-2-methylbenzene-1,4-diol <=> delta-Tocotrienol. delta-Tocotrienol <=> 6-Geranylgeranyl-2-methylbenzene-1,4-diol (R10623, EC 5.5.1.24). Catalysed by tocopherol cyclase: 116254650.
12) delta-Tocotrienol <=> beta-Tocotrienol. S-Adenosyl-L-methionine + delta-Tocotrienol <=> S-Adenosyl-L-homocysteine + beta-Tocotrienol (R10492, EC 2.1.1.95). Catalysed by tocopherol O-methyltransferase: 116253313, 116265400, 116266046.

## Reaction sequence 10 (genes listed for only part of it)
1) GTP <=> Formamidopyrimidine nucleoside triphosphate. GTP + H2O <=> Formamidopyrimidine nucleoside triphosphate (R00428, EC 3.5.4.16). Catalysed by GTP cyclohydrolase IA: 116250982.
2) Formamidopyrimidine nucleoside triphosphate <=> 2,5-Diaminopyrimidine nucleoside triphosphate. Formamidopyrimidine nucleoside triphosphate + H2O <=> 2,5-Diaminopyrimidine nucleoside triphosphate + Formate (R05046, EC 3.5.4.16). Catalysed by GTP cyclohydrolase IA: 116250982.
3) 2,5-Diaminopyrimidine nucleoside triphosphate <=> 2,5-Diamino-6-(5'-triphosphoryl-3',4'-trihydroxy-2'-oxopentyl)-amino-4-oxopyrimidine (R05048, EC 3.5.4.16). Catalysed by GTP cyclohydrolase IA: 116250982.
4) 2,5-Diamino-6-(5'-triphosphoryl-3',4'-trihydroxy-2'-oxopentyl)-amino-4-oxopyrimidine <=> 7,8-Dihydroneopterin 3'-triphosphate. 7,8-Dihydroneopterin 3'-triphosphate + H2O <=> 2,5-Diamino-6-(5'-triphosphoryl-3',4'-trihydroxy-2'-oxopentyl)-amino-4-oxopyrimidine (R04639, EC 3.5.4.16). Catalysed by GTP cyclohydrolase IA: 116250982.
5) 7,8-Dihydroneopterin 3'-triphosphate <=> Dihydroneopterin phosphate. Reaction R04638. No gene is listed for this step.
6) Dihydroneopterin phosphate <=> 7,8-Dihydroneopterin. Reaction R04621. No gene is listed for this step.
- Alternative to steps 5-6: 7,8-Dihydroneopterin 3'-triphosphate <=> 7,8-Dihydroneopterin. 7,8-Dihydroneopterin 3'-triphosphate + 3 H2O <=> 7,8-Dihydroneopterin + 3 Orthophosphate (R04620, EC 3.1.3.1). Catalysed by alkaline phosphatase D: 116244770.
7) 7,8-Dihydroneopterin <=> 6-(Hydroxymethyl)-7,8-dihydropterin. 7,8-Dihydroneopterin <=> Glycolaldehyde + 6-(Hydroxymethyl)-7,8-dihydropterin (R03504, EC 4.1.2.25). Catalysed by 7,8-dihydroneopterin aldolase/epimerase/oxygenase: 116252211.
8) 6-(Hydroxymethyl)-7,8-dihydropterin <=> 6-Hydroxymethyl-7,8-dihydropterin diphosphate. ATP + 6-(Hydroxymethyl)-7,8-dihydropterin <=> AMP + 6-Hydroxymethyl-7,8-dihydropterin diphosphate (R03503, EC 2.7.6.3). Catalysed by 2-amino-4-hydroxy-6-hydroxymethyldihydropteridine diphosphokinase / dihydropteroate synthase: 116259367.
9) From the product of step 7: 6-(Hydroxymethyl)-7,8-dihydropterin <=> Dihydropteroate. 6-(Hydroxymethyl)-7,8-dihydropterin + 4-Aminobenzoate <=> Dihydropteroate + H2O (R03066, EC 2.5.1.15). Catalysed by 2-amino-4-hydroxy-6-hydroxymethyldihydropteridine diphosphokinase / dihydropteroate synthase: 116259367.
10) From the product of step 8: 6-Hydroxymethyl-7,8-dihydropterin diphosphate <=> Dihydropteroate. 6-Hydroxymethyl-7,8-dihydropterin diphosphate + 4-Aminobenzoate <=> Diphosphate + Dihydropteroate (R03067, EC 2.5.1.15). Catalysed by 2-amino-4-hydroxy-6-hydroxymethyldihydropteridine diphosphokinase / dihydropteroate synthase: 116259367.
11) Dihydropteroate <=> Dihydrofolate. ATP + Dihydropteroate + L-Glutamate <=> ADP + Orthophosphate + Dihydrofolate (R02237, EC 6.3.2.12, 6.3.2.17). Catalysed by folylpolyglutamate synthase: 116254783, 116254891; dihydrofolate synthase: 116264282.
12) Dihydrofolate <=> Tetrahydrofolate. Tetrahydrofolate + NAD+ <=> Dihydrofolate + NADH + H+ (R00936, EC 1.5.1.3). Catalysed by dihydrofolate reductase / thymidylate synthase: 116248449. Alternatively: Tetrahydrofolate + NADP+ <=> Dihydrofolate + NADPH + H+ (R00939, EC 1.5.1.3). Catalysed by dihydrofolate reductase / thymidylate synthase: 116248449.

## Reaction sequence 11
1) beta-D-Glucose 6-phosphate <=> D-Glucono-1,5-lactone 6-phosphate. beta-D-Glucose 6-phosphate + NADP+ <=> D-Glucono-1,5-lactone 6-phosphate + NADPH + H+ (R02736, EC 1.1.1.363, 1.1.1.49). Catalysed by glucose-6-phosphate 1-dehydrogenase: 116247736, 116247763, 116250089, 116258086, 116259280, 116262507. Alternatively: beta-D-Glucose 6-phosphate + NAD+ <=> D-Glucono-1,5-lactone 6-phosphate + NADH + H+ (R10907, EC 1.1.1.363). Catalysed by glucose-6-phosphate 1-dehydrogenase: 116247736, 116247763, 116250089, 116258086, 116259280, 116262507.
2) D-Glucono-1,5-lactone 6-phosphate <=> 6-Phospho-D-gluconate. D-Glucono-1,5-lactone 6-phosphate + H2O <=> 6-Phospho-D-gluconate (R02035, EC 3.1.1.31). Catalysed by 6-phosphogluconolactonase: 116257061, 116258744, 116259458, 116261374.
3) 6-Phospho-D-gluconate <=> D-Ribulose 5-phosphate. 6-Phospho-D-gluconate + NADP+ <=> D-Ribulose 5-phosphate + CO2 + NADPH + H+ (R01528, EC 1.1.1.44). Catalysed by 6-phosphogluconate dehydrogenase: 116254479, 116258405, 116259057, 116262497. Alternatively: 6-Phospho-D-gluconate + NAD+ <=> D-Ribulose 5-phosphate + CO2 + NADH + H+ (R10221, EC 1.1.1.343). Catalysed by 6-phosphogluconate dehydrogenase: 116254479, 116258405, 116259057, 116262497.
4) D-Ribulose 5-phosphate <=> D-Xylulose 5-phosphate. Reaction R01529 (116251549, 116255712), as in step 13 of reaction sequence 6.
5) From the product of step 3: D-Ribulose 5-phosphate <=> D-Ribose 5-phosphate. Reaction R01056 (116247167, 116249085, 116261853, 116263900), as in step 12 of reaction sequence 6.
6) D-Ribose 5-phosphate + D-Xylulose 5-phosphate <=> Sedoheptulose 7-phosphate + D-Glyceraldehyde 3-phosphate. Reaction R01641 (116262434, 116265413), as in step 11 of reaction sequence 6.
7) Sedoheptulose 7-phosphate + D-Glyceraldehyde 3-phosphate <=> D-Erythrose 4-phosphate + D-Fructose 6-phosphate. Reaction R08575 (116249248, 116252979, 116258035), as in step 9 of reaction sequence 6.
8) D-Erythrose 4-phosphate + D-Xylulose 5-phosphate <=> D-Fructose 6-phosphate + D-Glyceraldehyde 3-phosphate. Reaction R01067 (116262434, 116265413), as in step 7 of reaction sequence 6.
9) D-Fructose 6-phosphate <=> alpha-D-Glucose 6-phosphate. alpha-D-Glucose 6-phosphate <=> D-Fructose 6-phosphate (R13199, EC 5.3.1.9). Catalysed by glucose-6-phosphate isomerase: 116262580, 116264147.
10) alpha-D-Glucose 6-phosphate <=> beta-D-Glucose 6-phosphate (R02739, EC 5.1.3.15, 5.3.1.9). Catalysed by glucose-6-phosphate 1-epimerase: 116247238, 116247322, 116252374, 116267072, 116267190; glucose-6-phosphate isomerase: 116262580, 116264147.

## Reaction sequence 12
1) Pyruvate <=> (S)-2-Acetolactate. (S)-2-Acetolactate + CO2 <=> 2 Pyruvate (R00226, EC 2.2.1.6). Catalysed by acetolactate synthase I/II/III large subunit: 116248091, 116257579; acetolactate synthase I/III small subunit: 116258522.
2) (S)-2-Acetolactate <=> 3-Hydroxy-3-methyl-2-oxobutanoic acid (R05071, EC 1.1.1.86). Catalysed by ketol-acid reductoisomerase: 116266783.
3) 3-Hydroxy-3-methyl-2-oxobutanoic acid => (R)-2,3-Dihydroxy-3-methylbutanoate. (R)-2,3-Dihydroxy-3-methylbutanoate + NADP+ <=> 3-Hydroxy-3-methyl-2-oxobutanoic acid + NADPH + H+ (R04440, EC 1.1.1.86). Catalysed by ketol-acid reductoisomerase: 116266783.
- Alternative to steps 2-3: (S)-2-Acetolactate => (R)-2,3-Dihydroxy-3-methylbutanoate. (R)-2,3-Dihydroxy-3-methylbutanoate + NADP+ <=> (S)-2-Acetolactate + NADPH + H+ (R04439, EC 1.1.1.86). Catalysed by ketol-acid reductoisomerase: 116266783.
4) (R)-2,3-Dihydroxy-3-methylbutanoate <=> 3-Methyl-2-oxobutanoic acid. (R)-2,3-Dihydroxy-3-methylbutanoate <=> 3-Methyl-2-oxobutanoic acid + H2O (R04441, EC 4.2.1.9). Catalysed by dihydroxy-acid dehydratase: 116257613.
5) 3-Methyl-2-oxobutanoic acid <=> L-Valine. L-Valine + 2-Oxoglutarate <=> 3-Methyl-2-oxobutanoic acid + L-Glutamate (R01214, EC 2.6.1.42). Catalysed by branched-chain amino acid aminotransferase: 116251584, 116260472, 116261517.
6) New starting compound: 2-Oxobutanoate <=> (S)-2-Aceto-2-hydroxybutanoate. Pyruvate + 2-Oxobutanoate <=> (S)-2-Aceto-2-hydroxybutanoate + CO2 (R08648, EC 2.2.1.6). Catalysed by acetolactate synthase I/II/III large subunit: 116248091, 116257579; acetolactate synthase I/III small subunit: 116258522.
7) (S)-2-Aceto-2-hydroxybutanoate <=> (R)-3-Hydroxy-3-methyl-2-oxopentanoate (R05069, EC 1.1.1.86). Catalysed by ketol-acid reductoisomerase: 116266783.
8) (R)-3-Hydroxy-3-methyl-2-oxopentanoate => (R)-2,3-Dihydroxy-3-methylpentanoate. (R)-2,3-Dihydroxy-3-methylpentanoate + NADP+ <=> (R)-3-Hydroxy-3-methyl-2-oxopentanoate + NADPH + H+ (R05068, EC 1.1.1.86). Catalysed by ketol-acid reductoisomerase: 116266783.
9) (R)-2,3-Dihydroxy-3-methylpentanoate <=> (S)-3-Methyl-2-oxopentanoic acid. (R)-2,3-Dihydroxy-3-methylpentanoate <=> (S)-3-Methyl-2-oxopentanoic acid + H2O (R05070, EC 4.2.1.9). Catalysed by dihydroxy-acid dehydratase: 116257613.
10) (S)-3-Methyl-2-oxopentanoic acid <=> L-Isoleucine. L-Isoleucine + 2-Oxoglutarate <=> (S)-3-Methyl-2-oxopentanoic acid + L-Glutamate (R02199, EC 2.6.1.42). Catalysed by branched-chain amino acid aminotransferase: 116251584, 116260472, 116261517.

## Reaction sequence 13
1) alpha-D-Glucose <=> alpha-D-Glucose 6-phosphate. ATP + alpha-D-Glucose <=> ADP + alpha-D-Glucose 6-phosphate (R01786, EC 2.7.1.1). Catalysed by hexokinase: 116248936, 116256027, 116258469, 116260477, 116264647.
2) alpha-D-Glucose 6-phosphate <=> D-Fructose 6-phosphate. Reaction R13199 (116262580, 116264147), as in step 9 of reaction sequence 11.
3) D-Fructose 6-phosphate <=> D-Fructose 1,6-bisphosphate. ATP + D-Fructose 6-phosphate <=> ADP + D-Fructose 1,6-bisphosphate (R00756, EC 2.7.1.11). Catalysed by 6-phosphofructokinase 1: 116250120, 116254580, 116256132, 116256205, 116257628, 116257629, 116257630, 116263287, 116265760.
4) D-Fructose 1,6-bisphosphate <=> Glycerone phosphate + D-Glyceraldehyde 3-phosphate. Reaction R01068 (116248331, 116248592, 116251408, 116259263, 116259725, 116261348, 116264207, 116264378), as in step 5 of reaction sequence 6.
5) Glycerone phosphate <=> D-Glyceraldehyde 3-phosphate. Reaction R01015 (116248995, 116255379, 116260489), as in step 4 of reaction sequence 6.
6) D-Glyceraldehyde 3-phosphate <=> 3-Phospho-D-glyceroyl phosphate. Reaction R01061 (116248411, 116250500, 116253732, 116266280), as in step 3 of reaction sequence 6. Alternatively: Reaction R01063 (116247479, 116257530, 116261011), as in step 3 of reaction sequence 6.
7) 3-Phospho-D-glyceroyl phosphate <=> 3-Phospho-D-glycerate. Reaction R01512 (116264415, 116264687, 116265252, 116265740, 116267542), as in step 2 of reaction sequence 6.
8) 3-Phospho-D-glycerate <=> 2-Phospho-D-glycerate. 2-Phospho-D-glycerate <=> 3-Phospho-D-glycerate (R01518, EC 5.4.2.11, 5.4.2.12). Catalysed by 2,3-bisphosphoglycerate-dependent phosphoglycerate mutase: 116258418; 2,3-bisphosphoglycerate-independent phosphoglycerate mutase: 116254341; 2,3-bisphosphoglycerate-dependent phosphoglycerate mutase: 116258613.
9) 2-Phospho-D-glycerate <=> Phosphoenolpyruvate. 2-Phospho-D-glycerate <=> Phosphoenolpyruvate + H2O (R00658, EC 4.2.1.11). Catalysed by enolase 1/2/3: 116256672, 116258325, 116264766.
10) Phosphoenolpyruvate <=> Pyruvate. ATP + Pyruvate <=> ADP + Phosphoenolpyruvate (R00200, EC 2.7.1.40). Catalysed by pyruvate kinase: 116247777, 116250916, 116257801, 116259804, 116260745, 116263740, 116264666, 116265523, 116266354, 116267207.

## Reaction sequence 14 (genes listed for only part of it)
1) Geranylgeranyl diphosphate <=> Prephytoene diphosphate. 2 Geranylgeranyl diphosphate <=> Diphosphate + Prephytoene diphosphate (R02065, EC 2.5.1.32). Catalysed by 15-cis-phytoene synthase: 116260961, 116264768.
2) Prephytoene diphosphate <=> 15-cis-Phytoene. Prephytoene diphosphate <=> Diphosphate + 15-cis-Phytoene (R04218, EC 2.5.1.32). Catalysed by 15-cis-phytoene synthase: 116260961, 116264768.
3) 15-cis-Phytoene <=> 15,9'-dicis-Phytofluene. 15-cis-Phytoene + Plastoquinone <=> 15,9'-dicis-Phytofluene + Plastoquinol (R09653, EC 1.3.5.5). Catalysed by 15-cis-phytoene desaturase: 116257475.
4) 15,9'-dicis-Phytofluene <=> 9,15,9'-tricis-zeta-Carotene. 15,9'-dicis-Phytofluene + Plastoquinone <=> 9,15,9'-tricis-zeta-Carotene + Plastoquinol (R09654, EC 1.3.5.5). Catalysed by 15-cis-phytoene desaturase: 116257475.
5) 9,15,9'-tricis-zeta-Carotene <=> 9,9'-dicis-zeta-Carotene (R09655, EC 5.2.1.12). Catalysed by zeta-carotene isomerase: 116251278.
6) 9,9'-dicis-zeta-Carotene <=> 7,9,9'-tricis-Neurosporene. 9,9'-dicis-zeta-Carotene + Quinone <=> 7,9,9'-tricis-Neurosporene + Hydroquinone (R09656, EC 1.3.5.6). Catalysed by zeta-carotene desaturase: 116255365.
7) 7,9,9'-tricis-Neurosporene <=> 7,9,7',9'-tetracis-Lycopene. 7,9,9'-tricis-Neurosporene + Quinone <=> 7,9,7',9'-tetracis-Lycopene + Hydroquinone (R09658, EC 1.3.5.6). Catalysed by zeta-carotene desaturase: 116255365.
8) 7,9,7',9'-tetracis-Lycopene <=> Lycopene (R07512, EC 5.2.1.13). Catalysed by prolycopene isomerase: 116254200.
9) From the product of step 2: 15-cis-Phytoene <=> all-trans-Phytofluene. Reaction R09692. No gene is listed for this step.
10) all-trans-Phytofluene <=> all-trans-zeta-Carotene. all-trans-Phytofluene + Acceptor <=> all-trans-zeta-Carotene + Reduced acceptor (R04787, EC 1.3.5.5). Catalysed by 15-cis-phytoene desaturase: 116257475.
11) all-trans-zeta-Carotene <=> all-trans-Neurosporene. all-trans-zeta-Carotene + Reduced acceptor + Oxygen <=> all-trans-Neurosporene + 2 H2O + Acceptor (R04798, EC 1.3.5.6). Catalysed by zeta-carotene desaturase: 116255365.
12) all-trans-Neurosporene <=> Lycopene. all-trans-Neurosporene + Reduced acceptor + Oxygen <=> Lycopene + Acceptor + 2 H2O (R04800, EC 1.3.5.6). Catalysed by zeta-carotene desaturase: 116255365.

## Reaction sequence 15
1) D-Ribulose 1,5-bisphosphate <=> 2-Phosphoglycolate + 3-Phospho-D-glycerate. D-Ribulose 1,5-bisphosphate + Oxygen <=> 3-Phospho-D-glycerate + 2-Phosphoglycolate (R03140, EC 4.1.1.39). Catalysed by ribulose-bisphosphate carboxylase large chain: 126409399, 126409623, rbcL; ribulose-bisphosphate carboxylase small chain: 116257560, 116262853, 116263812.
2) 2-Phosphoglycolate <=> Glycolate. 2-Phosphoglycolate + H2O <=> Glycolate + Orthophosphate (R01334, EC 3.1.3.18). Catalysed by phosphoglycolate phosphatase: 116250473, 116260169.
3) Glycolate + Oxygen <=> Glyoxylate + Hydrogen peroxide (R00475, EC 1.1.3.15). Catalysed by (S)-2-hydroxy-acid oxidase: 116264520, 116267581.
4) Hydrogen peroxide => Oxygen. 2 Hydrogen peroxide <=> Oxygen + 2 H2O (R00009, EC 1.11.1.6). Catalysed by catalase: 116252438, 116252439, 116268411.
5) From the product of step 3: Glyoxylate + L-Glutamate <=> 2-Oxoglutarate + Glycine. Glycine + 2-Oxoglutarate <=> Glyoxylate + L-Glutamate (R00372, EC 2.6.1.4, 2.6.1.44). Catalysed by alanine-glyoxylate transaminase / (R)-3-amino-2-methylpropionate-pyruvate transaminase: 116248525, 116259254; alanine-glyoxylate transaminase / serine-glyoxylate transaminase / serine-pyruvate transaminase: 116267896; glutamate--glyoxylate aminotransferase: 116264138.
- Alternative to step 5: Glyoxylate <=> Glycine. L-Alanine + Glyoxylate <=> Pyruvate + Glycine (R00369, EC 2.6.1.44). Catalysed by alanine-glyoxylate transaminase / (R)-3-amino-2-methylpropionate-pyruvate transaminase: 116248525, 116259254; alanine-glyoxylate transaminase / serine-glyoxylate transaminase / serine-pyruvate transaminase: 116267896; glutamate--glyoxylate aminotransferase: 116264138.
6) Glycine <=> L-Serine. 5,10-Methylenetetrahydrofolate + Glycine + H2O <=> Tetrahydrofolate + L-Serine (R00945, EC 2.1.2.1). Catalysed by glycine hydroxymethyltransferase: 116248452, 116251110, 116251372, 116253576, 116260027, 116266570, 116267271.
7) L-Serine + Glyoxylate <=> Hydroxypyruvate + Glycine (R00588, EC 2.6.1.45). Catalysed by alanine-glyoxylate transaminase / serine-glyoxylate transaminase / serine-pyruvate transaminase: 116267896.
8) Hydroxypyruvate <=> D-Glycerate. D-Glycerate + NAD+ <=> Hydroxypyruvate + NADH + H+ (R01388, EC 1.1.1.29, 1.1.1.81). Catalysed by glycerate dehydrogenase: 116246889, 116260542; glyoxylate/hydroxypyruvate reductase: 116261363. Alternatively: D-Glycerate + NADP+ <=> Hydroxypyruvate + NADPH + H+ (R01392, EC 1.1.1.79, 1.1.1.81). Catalysed by glyoxylate/hydroxypyruvate reductase: 116261363; glyoxylate/succinic semialdehyde reductase: 116246394, 116250291.
9) D-Glycerate <=> 3-Phospho-D-glycerate. ATP + D-Glycerate <=> ADP + 3-Phospho-D-glycerate (R01514, EC 2.7.1.31). Catalysed by D-glycerate 3-kinase: 116267746.
10) From the product of step 7: Glycine <=> Ammonia. Glycine + Tetrahydrofolate + NAD+ <=> 5,10-Methylenetetrahydrofolate + Ammonia + CO2 + NADH + H+ (R01221, EC 1.4.1.27). Catalysed by glycine cleavage system P protein (glycine dehydrogenase): 116258789; dihydrolipoyl dehydrogenase: 116254757, 116262105; glycine cleavage system T protein (aminomethyltransferase): 116264397; glycine cleavage system H protein: 116263808, 116266257, 116267769.

## Reaction sequence 16
1) 5-Phospho-alpha-D-ribose 1-diphosphate <=> 1-(5-Phospho-D-ribosyl)-ATP. 1-(5-Phospho-D-ribosyl)-ATP + Diphosphate <=> ATP + 5-Phospho-alpha-D-ribose 1-diphosphate (R01071, EC 2.4.2.17). Catalysed by ATP phosphoribosyltransferase: 116259783.
2) 1-(5-Phospho-D-ribosyl)-ATP <=> Phosphoribosyl-AMP. 1-(5-Phospho-D-ribosyl)-ATP + H2O <=> Phosphoribosyl-AMP + Diphosphate (R04035, EC 3.6.1.31). Catalysed by phosphoribosyl-AMP cyclohydrolase / phosphoribosyl-ATP pyrophosphohydrolase: 116249331.
3) Phosphoribosyl-AMP <=> 5-(5-Phospho-D-ribosylaminoformimino)-1-(5-phosphoribosyl)-imidazole-4-carboxamide. Phosphoribosyl-AMP + H2O <=> 5-(5-Phospho-D-ribosylaminoformimino)-1-(5-phosphoribosyl)-imidazole-4-carboxamide (R04037, EC 3.5.4.19). Catalysed by phosphoribosyl-AMP cyclohydrolase / phosphoribosyl-ATP pyrophosphohydrolase: 116249331.
4) 5-(5-Phospho-D-ribosylaminoformimino)-1-(5-phosphoribosyl)-imidazole-4-carboxamide <=> N-(5'-Phospho-D-1'-ribulosylformimino)-5-amino-1-(5''-phospho-D-ribosyl)-4-imidazolecarboxamide (R04640, EC 5.3.1.16). Catalysed by phosphoribosylformimino-5-aminoimidazole carboxamide ribotide isomerase: 116247746.
5) N-(5'-Phospho-D-1'-ribulosylformimino)-5-amino-1-(5''-phospho-D-ribosyl)-4-imidazolecarboxamide <=> D-erythro-1-(Imidazol-4-yl)glycerol 3-phosphate. N-(5'-Phospho-D-1'-ribulosylformimino)-5-amino-1-(5''-phospho-D-ribosyl)-4-imidazolecarboxamide + L-Glutamine <=> D-erythro-1-(Imidazol-4-yl)glycerol 3-phosphate + 1-(5'-Phosphoribosyl)-5-amino-4-imidazolecarboxamide + L-Glutamate (R04558, EC 4.3.2.10). Catalysed by imidazole glycerol-phosphate synthase: 116266099.
6) D-erythro-1-(Imidazol-4-yl)glycerol 3-phosphate <=> 3-(Imidazol-4-yl)-2-oxopropyl phosphate. D-erythro-1-(Imidazol-4-yl)glycerol 3-phosphate <=> 3-(Imidazol-4-yl)-2-oxopropyl phosphate + H2O (R03457, EC 4.2.1.19). Catalysed by imidazoleglycerol-phosphate dehydratase: 116249305.
7) 3-(Imidazol-4-yl)-2-oxopropyl phosphate <=> L-Histidinol phosphate. L-Histidinol phosphate + 2-Oxoglutarate <=> 3-(Imidazol-4-yl)-2-oxopropyl phosphate + L-Glutamate (R03243, EC 2.6.1.9). Catalysed by histidinol-phosphate aminotransferase: 116267250.
8) L-Histidinol phosphate <=> L-Histidinol. L-Histidinol phosphate + H2O <=> L-Histidinol + Orthophosphate (R03013, EC 3.1.3.15). Catalysed by inositol-phosphate phosphatase / L-galactose 1-phosphate phosphatase / histidinol-phosphatase: 116246642.
9) L-Histidinol <=> L-Histidinal. L-Histidinol + NAD+ <=> L-Histidinal + NADH + H+ (R03012, EC 1.1.1.23). Catalysed by histidinol dehydrogenase: 116245763.
10) L-Histidinal <=> L-Histidine. L-Histidinal + H2O + NAD+ <=> L-Histidine + NADH + H+ (R01163, EC 1.1.1.23). Catalysed by histidinol dehydrogenase: 116245763.

## Reaction sequence 17
1) 5-Phospho-alpha-D-ribose 1-diphosphate + L-Glutamine <=> 5-Phosphoribosylamine. 5-Phosphoribosylamine + Diphosphate + L-Glutamate <=> L-Glutamine + 5-Phospho-alpha-D-ribose 1-diphosphate + H2O (R01072, EC 2.4.2.14). Catalysed by amidophosphoribosyltransferase: 116245930.

The pathway described above: Metabolic pathways - Nymphaea colorata (blue-petal water lily)
KEGG pathway ncol01100
